Reactions with no subsystem in an organism or community that the file does not name (part 48 of 113)
Subsystem of modelKMX_BGL (edkerk/pcSecYeastSpecies), a genome-scale metabolic model of an organism or community that the file does not name. It holds 17128 reactions and 738 genes.

- 278 ATP + 278 H2O + KLMA 30127 subunit -> 278 H+ + 278 ADP + 278 phosphate + 19 L-glycine + 16 L-serine + 12 L-glutamate + 6 L-glutamine + 17 L-aspartate + 13 L-alanine + 9 L-asparagine + 10 L-arginine + 17 L-threonine + 3 L-cysteine + 2 L-tryptophan + 8 L-methionine + 15 L-leucine + 16 L-valine + 16 L-isoleucine + 18 L-lysine + 2 L-proline + L-histidine + 10 L-phenylalanine + 5 L-tyrosine in the cytoplasm. r_KLMA_30127_subunit_degradation, no gene assigned.
- 22 ATP + 22 H2O + KLMA 30141 sp -> 22 H+ + 22 ADP + 22 phosphate + L-glycine + L-glutamine + 2 L-alanine + L-asparagine + L-cysteine + L-methionine + 6 L-leucine + L-valine + L-histidine + 2 L-phenylalanine in the cytoplasm. r_KLMA_30141_SP_degradation, no gene assigned.
- 27 ATP + 27 H2O + KLMA 30502 sp -> 27 H+ + 27 ADP + 27 phosphate + 3 L-glycine + L-serine + L-glutamate + L-aspartate + L-alanine + L-asparagine + 2 L-threonine + L-methionine + 3 L-isoleucine + 2 L-lysine + L-proline + L-phenylalanine + 3 L-tyrosine in the cytoplasm. r_KLMA_30502_SP_degradation, no gene assigned.
- 27 ATP + 27 H2O + KLMA 30512 sp -> 27 H+ + 27 ADP + 27 phosphate + 3 L-glycine + 2 L-serine + L-glutamate + 2 L-aspartate + 2 L-alanine + L-arginine + 2 L-threonine + L-methionine + 3 L-leucine + L-lysine + L-proline + 2 L-tyrosine in the cytoplasm. r_KLMA_30512_SP_degradation, no gene assigned.
- 27 ATP + 27 H2O + KLMA 40137 sp -> 27 H+ + 27 ADP + 27 phosphate + L-glycine + L-serine + L-glutamate + L-glutamine + L-alanine + 2 L-arginine + L-methionine + 4 L-leucine + L-valine + 5 L-isoleucine + 2 L-lysine + L-proline in the cytoplasm. r_KLMA_40137_SP_degradation, no gene assigned.
- 29 ATP + 29 H2O + KLMA 40481 sp -> 29 H+ + 29 ADP + 29 phosphate + 2 L-glycine + L-asparagine + 4 L-threonine + 3 L-cysteine + L-tryptophan + L-methionine + 4 L-leucine + L-valine + 2 L-isoleucine + 4 L-phenylalanine in the cytoplasm. r_KLMA_40481_SP_degradation, no gene assigned.
- 27 ATP + 27 H2O + KLMA 40599 sp -> 27 H+ + 27 ADP + 27 phosphate + 4 L-glycine + 2 L-serine + L-glutamate + 2 L-glutamine + 3 L-aspartate + L-alanine + L-arginine + L-threonine + L-cysteine + L-methionine + L-valine + 2 L-lysine + L-proline in the cytoplasm. r_KLMA_40599_SP_degradation, no gene assigned.
- 28 ATP + 28 H2O + KLMA 40604 sp -> 28 H+ + 28 ADP + 28 phosphate + 2 L-glycine + 2 L-serine + L-glutamine + 2 L-alanine + L-arginine + L-cysteine + 2 L-methionine + 6 L-leucine + L-isoleucine + L-lysine + 3 L-phenylalanine in the cytoplasm. r_KLMA_40604_SP_degradation, no gene assigned.
- 26 ATP + 26 H2O + KLMA 50145 sp -> 26 H+ + 26 ADP + 26 phosphate + L-serine + 2 L-aspartate + L-alanine + L-arginine + 2 L-tryptophan + L-methionine + 5 L-leucine + 3 L-valine + L-isoleucine + L-proline + L-phenylalanine + L-tyrosine in the cytoplasm. r_KLMA_50145_SP_degradation, no gene assigned.
- 27 ATP + 27 H2O + KLMA 50394 sp -> 27 H+ + 27 ADP + 27 phosphate + 3 L-glycine + 3 L-serine + 3 L-glutamine + 2 L-aspartate + L-alanine + L-asparagine + 2 L-arginine + 2 L-threonine + L-methionine + L-leucine + L-phenylalanine + L-tyrosine in the cytoplasm. r_KLMA_50394_SP_degradation, no gene assigned.
- 26 ATP + 26 H2O + KLMA 50417 sp -> 26 H+ + 26 ADP + 26 phosphate + L-serine + L-glutamine + 3 L-alanine + L-threonine + 2 L-cysteine + L-methionine + 3 L-leucine + L-valine + 2 L-isoleucine + L-proline + 4 L-phenylalanine in the cytoplasm. r_KLMA_50417_SP_degradation, no gene assigned.
- 205 ATP + 205 H2O + KLMA 50462 subunit -> 205 H+ + 205 ADP + 205 phosphate + 9 L-glycine + 10 L-serine + 8 L-glutamate + 4 L-glutamine + 9 L-aspartate + 4 L-alanine + 11 L-asparagine + 5 L-arginine + 13 L-threonine + L-tryptophan + 6 L-methionine + 13 L-leucine + 12 L-valine + 9 L-isoleucine + 10 L-lysine + 8 L-proline + 3 L-histidine + 12 L-phenylalanine + 12 L-tyrosine in the cytoplasm. r_KLMA_50462_subunit_degradation, no gene assigned.
- 27 ATP + 27 H2O + KLMA 50522 sp -> 27 H+ + 27 ADP + 27 phosphate + L-glycine + 2 L-serine + 2 L-glutamate + 2 L-glutamine + L-aspartate + L-asparagine + L-threonine + L-methionine + 4 L-leucine + L-valine + L-lysine + L-histidine + 2 L-phenylalanine + L-tyrosine in the cytoplasm. r_KLMA_50522_SP_degradation, no gene assigned.
- 27 ATP + 27 H2O + KLMA 60108 sp -> 27 H+ + 27 ADP + 27 phosphate + L-glycine + 2 L-serine + L-glutamine + L-aspartate + L-alanine + L-asparagine + 2 L-arginine + L-threonine + 2 L-methionine + 2 L-leucine + 2 L-valine + 2 L-isoleucine + L-lysine + L-proline + L-tyrosine in the cytoplasm. r_KLMA_60108_SP_degradation, no gene assigned.
- 27 ATP + 27 H2O + KLMA 60158 sp -> 27 H+ + 27 ADP + 27 phosphate + 4 L-serine + L-glutamate + L-alanine + L-asparagine + 2 L-arginine + L-threonine + L-methionine + 7 L-leucine + L-valine + L-phenylalanine + L-tyrosine in the cytoplasm. r_KLMA_60158_SP_degradation, no gene assigned.
- 26 ATP + 26 H2O + KLMA 60191 sp -> 26 H+ + 26 ADP + 26 phosphate + L-glycine + L-serine + L-glutamine + 3 L-alanine + L-arginine + 2 L-cysteine + L-methionine + 4 L-leucine + L-valine + 2 L-isoleucine + 3 L-phenylalanine in the cytoplasm. r_KLMA_60191_SP_degradation, no gene assigned.
- 27 ATP + 27 H2O + KLMA 60272 sp -> 27 H+ + 27 ADP + 27 phosphate + L-glycine + 4 L-serine + L-glutamine + L-asparagine + L-arginine + 2 L-threonine + L-tryptophan + L-methionine + 2 L-leucine + 2 L-isoleucine + L-lysine + L-histidine + 2 L-phenylalanine + L-tyrosine in the cytoplasm. r_KLMA_60272_SP_degradation, no gene assigned.
- 27 ATP + 27 H2O + KLMA 60296 sp -> 27 H+ + 27 ADP + 27 phosphate + L-glycine + 3 L-serine + L-glutamate + L-aspartate + 2 L-alanine + L-asparagine + 2 L-arginine + L-threonine + L-methionine + L-leucine + 2 L-valine + 2 L-isoleucine + L-lysine + L-proline + L-tyrosine in the cytoplasm. r_KLMA_60296_SP_degradation, no gene assigned.
- 27 ATP + 27 H2O + KLMA 70031 sp -> 27 H+ + 27 ADP + 27 phosphate + L-glycine + L-serine + L-glutamine + L-aspartate + 2 L-alanine + 3 L-asparagine + L-arginine + L-methionine + 4 L-leucine + L-valine + 3 L-lysine + L-histidine + L-tyrosine in the cytoplasm. r_KLMA_70031_SP_degradation, no gene assigned.
- 27 ATP + 27 H2O + KLMA 70049 sp -> 27 H+ + 27 ADP + 27 phosphate + 4 L-serine + 2 L-glutamine + 2 L-alanine + L-arginine + 2 L-threonine + L-cysteine + L-methionine + 3 L-leucine + L-valine + L-histidine + 3 L-phenylalanine in the cytoplasm. r_KLMA_70049_SP_degradation, no gene assigned.
- 265 ATP + 265 H2O + KLMA 70054 subunit -> 265 H+ + 265 ADP + 265 phosphate + 15 L-glycine + 16 L-serine + 13 L-glutamate + 8 L-glutamine + 17 L-aspartate + 9 L-alanine + 11 L-asparagine + 6 L-arginine + 18 L-threonine + 3 L-cysteine + 2 L-tryptophan + 3 L-methionine + 18 L-leucine + 15 L-valine + 15 L-isoleucine + 18 L-lysine + L-proline + L-histidine + 9 L-phenylalanine + 7 L-tyrosine in the cytoplasm. r_KLMA_70054_subunit_degradation, no gene assigned.
- 27 ATP + 27 H2O + KLMA 70091 sp -> 27 H+ + 27 ADP + 27 phosphate + L-glycine + 2 L-serine + L-aspartate + 2 L-alanine + L-asparagine + L-arginine + L-methionine + 4 L-leucine + 6 L-isoleucine + L-histidine + L-phenylalanine in the cytoplasm. r_KLMA_70091_SP_degradation, no gene assigned.
- 27 ATP + 27 H2O + KLMA 70117 sp -> 27 H+ + 27 ADP + 27 phosphate + L-glycine + 3 L-serine + L-glutamine + 2 L-arginine + 2 L-methionine + 3 L-leucine + 4 L-valine + L-isoleucine + 2 L-lysine + L-histidine + L-phenylalanine in the cytoplasm. r_KLMA_70117_SP_degradation, no gene assigned.
- 27 ATP + 27 H2O + KLMA 70241 sp -> 27 H+ + 27 ADP + 27 phosphate + 2 L-glycine + 2 L-aspartate + L-alanine + 2 L-asparagine + L-threonine + L-methionine + 2 L-leucine + 2 L-valine + L-isoleucine + 4 L-lysine + 2 L-proline + L-phenylalanine in the cytoplasm. r_KLMA_70241_SP_degradation, no gene assigned.
- 27 ATP + 27 H2O + KLMA 70367 sp -> 27 H+ + 27 ADP + 27 phosphate + 3 L-serine + L-glutamine + L-alanine + L-arginine + L-threonine + L-methionine + 4 L-leucine + 6 L-valine + 3 L-phenylalanine in the cytoplasm. r_KLMA_70367_SP_degradation, no gene assigned.
- 27 ATP + 27 H2O + KLMA 70378 sp -> 27 H+ + 27 ADP + 27 phosphate + 2 L-serine + 2 L-alanine + 3 L-arginine + 2 L-methionine + 3 L-leucine + 3 L-valine + L-isoleucine + L-lysine + L-proline + 2 L-phenylalanine + L-tyrosine in the cytoplasm. r_KLMA_70378_SP_degradation, no gene assigned.
- 27 ATP + 27 H2O + KLMA 80067 sp -> 27 H+ + 27 ADP + 27 phosphate + L-glycine + L-serine + L-glutamate + 2 L-glutamine + 3 L-aspartate + L-alanine + L-arginine + L-methionine + 3 L-leucine + 2 L-valine + L-isoleucine + L-proline + L-histidine + 2 L-phenylalanine in the cytoplasm. r_KLMA_80067_SP_degradation, no gene assigned.
- 27 ATP + 27 H2O + KLMA 80362 sp -> 27 H+ + 27 ADP + 27 phosphate + L-serine + L-glutamate + L-glutamine + 2 L-alanine + 4 L-asparagine + L-arginine + L-threonine + L-methionine + L-leucine + L-valine + 2 L-isoleucine + 3 L-lysine + L-proline + L-tyrosine in the cytoplasm. r_KLMA_80362_SP_degradation, no gene assigned.
- KLMA 10022 peptide -> KLMA 10022 folding in the nucleus. KLMA_10022 folding into n, no gene assigned.
- KLMA 20459 folding [cytoplasm] + KLMA 80367 folding [cytoplasm] + KLMA 60146 folding [cytoplasm] + KLMA 40422 folding [nucleus] + KLMA 40274 folding [cytoplasm] + KLMA 40503 folding [nucleus] + KLMA 20508 folding [nucleus] + KLMA 30479 folding [nucleus] + KLMA 40579 folding [nucleus] + KLMA 50356 folding [nucleus] + KLMA 10349 folding [nucleus] + KLMA 80126 folding [nucleus] + KLMA 80030 folding [nucleus] + KLMA 50424 folding [nucleus] + KLMA 40522 folding [nucleus] + KLMA 60122 folding [nucleus] + KLMA 50085 folding [nucleus] + KLMA 20147 folding [nucleus] + KLMA 20662 folding [nucleus] + KLMA 20126 folding [nucleus] + KLMA 20159 folding [nucleus] + KLMA 40228 folding [nucleus] + KLMA 10719 folding [cytoplasm] + KLMA 60153 folding [nucleus] + KLMA 10595 folding [cytoplasm] + KLMA 30549 folding [nucleus] + KLMA 50466 folding [cytoplasm] + KLMA 50616 folding [cytoplasm] + KLMA 70449 folding [nucleus] + KLMA 10031 folding [nucleus] + KLMA 30222 folding [nucleus] + KLMA 10721 folding [nucleus] + KLMA 30507 folding [nucleus] + KLMA 50208 folding [nucleus] + KLMA 50186 folding [nucleus] + KLMA 30219 folding [cytoplasm] + KLMA 10334 folding [nucleus] + KLMA 70238 folding [nucleus] + KLMA 70197 folding [nucleus] + KLMA 20128 folding [nucleus] + KLMA 30083 folding [nucleus] + KLMA 70290 folding [nucleus] + KLMA 10063 folding [nucleus] + KLMA 50291 folding [nucleus] + KLMA 10302 folding [nucleus] + KLMA 30548 folding [nucleus] + KLMA 30656 folding [nucleus] + KLMA 70284 folding [nucleus] + KLMA 60172 folding [nucleus] + KLMA 40328 folding [nucleus] + KLMA 60197 folding [nucleus] + KLMA 10418 folding [nucleus] + KLMA 40243 folding [nucleus] + KLMA 30307 folding [nucleus] + KLMA 10503 folding [cytoplasm] + KLMA 20482 folding [cytoplasm] + KLMA 80081 folding [cytoplasm] + KLMA 20437 folding [nucleus] + KLMA 40500 folding [nucleus] + KLMA 20760 folding [cytoplasm] + KLMA 20302 folding [nucleus] + KLMA 50072 folding [cytoplasm] + KLMA 70070 folding [cytoplasm] + KLMA 10262 folding [nucleus] + KLMA 20373 folding [nucleus] + KLMA 70380 folding [nucleus] + KLMA 80194 folding [nucleus] + KLMA 30493 folding [cytoplasm] + KLMA 80272 folding [nucleus] + KLMA 40619 folding [nucleus] + KLMA 80023 folding [nucleus] + KLMA 50378 folding [nucleus] + KLMA 30382 folding [nucleus] + KLMA 70414 folding [nucleus] + KLMA 20233 folding [nucleus] + KLMA 70417 folding [nucleus] + KLMA 20630 folding [nucleus] + KLMA 50445 folding [nucleus] + KLMA 20738 folding [nucleus] + KLMA 20320 folding [nucleus] + KLMA 50311 folding [nucleus] + KLMA 20192 folding [nucleus] + KLMA 60396 folding [nucleus] + KLMA 80170 folding [nucleus] + KLMA 40431 folding [nucleus] + KLMA 50385 folding [nucleus] + KLMA 60232 folding [nucleus] + KLMA 70235 folding [nucleus] + KLMA 20359 folding [nucleus] + KLMA 10199 folding [cytoplasm] + KLMA 40012 folding [nucleus] + KLMA 10791 folding [nucleus] + KLMA 70282 folding [nucleus] + KLMA 20683 folding [nucleus] + KLMA 50045 folding [nucleus] + KLMA 40432 folding [cytoplasm] + KLMA 40546 folding [nucleus] + KLMA 10275 folding [cytoplasm] + KLMA 20810 folding [cytoplasm] + KLMA 50057 folding [nucleus] + KLMA 40530 folding [cytoplasm] + KLMA 30060 folding [cytoplasm] + KLMA 50430 folding [nucleus] + KLMA 20682 folding [nucleus] + KLMA 30457 folding [cytoplasm] + KLMA 40168 folding [nucleus] + KLMA 30393 folding [nucleus] + KLMA 70362 folding [nucleus] + KLMA 50119 folding [nucleus] + KLMA 40369 folding [nucleus] + KLMA 70419 folding [cytoplasm] + KLMA 20409 folding [cytoplasm] + KLMA 70445 folding [nucleus] + KLMA 70415 folding [nucleus] + KLMA 10022 folding [nucleus] + KLMA 50618 folding [cytoplasm] + KLMA 20739 folding [nucleus] + KLMA 30190 folding [nucleus] + KLMA 40375 folding [nucleus] + KLMA 60062 folding [nucleus] + KLMA 20693 folding [nucleus] + KLMA 10484 folding [nucleus] + KLMA 70047 folding [nucleus] + KLMA 40444 folding [cytoplasm] + KLMA 10526 folding [cytoplasm] + KLMA 40011 folding [nucleus] + KLMA 80399 folding [nucleus] + KLMA 40302 folding [nucleus] + KLMA 20411 folding [nucleus] + KLMA 10085 folding [nucleus] + KLMA 40072 folding [nucleus] + KLMA 10388 folding [nucleus] + KLMA 30229 folding [nucleus] + KLMA 50487 folding [nucleus] + KLMA 60179 folding [nucleus] + KLMA 10209 folding [nucleus] + KLMA 40430 folding [nucleus] + KLMA 20139 folding [nucleus] + KLMA 20398 folding [nucleus] + KLMA 30511 folding [nucleus] + KLMA 60235 folding [cytoplasm] + KLMA 60277 folding [nucleus] + KLMA 10694 folding [cytoplasm] + KLMA 50146 folding [cytoplasm] + KLMA 30262 folding [cytoplasm] + KLMA 20525 folding [cytoplasm] + KLMA 40251 folding [nucleus] + KLMA 20051 folding [nucleus] + KLMA 20478 folding [nucleus] + KLMA 10405 folding [nucleus] + KLMA 70039 folding [nucleus] + KLMA 60136 folding [nucleus] + KLMA 40555 folding [nucleus] + KLMA 20173 folding [nucleus] + KLMA 60025 folding [cytoplasm] + KLMA 40465 folding [cytoplasm] -> Mach_Ribosome_Assembly_Factors_complex[c] [cytoplasm]. Mach_Ribosome_Assembly_Factors_complex_formation, no gene assigned.
- KLMA 10022 folding -> KLMA 10022 misfolding in the nucleus. KLMA_10022 Misfolding, no gene assigned.
- KLMA 10022 misfolding -> KLMA 10022 subunit in the nucleus. KLMA_10022 Misfolding, no gene assigned.
- KLMA 10031 peptide -> KLMA 10031 folding in the nucleus. KLMA_10031 folding into n, no gene assigned.
- KLMA 10031 folding -> KLMA 10031 misfolding in the nucleus. KLMA_10031 Misfolding, no gene assigned.
- KLMA 10031 misfolding -> KLMA 10031 subunit in the nucleus. KLMA_10031 Misfolding, no gene assigned.
- KLMA_10063_M9_misf -> KLMA_10063_M9_misf_G1 in the endoplasmic reticulum. KLMA 10063 M9 ERAD2B, no gene assigned.
- KLMA_10063_M9_misf_G3 -> KLMA_10063_M9_misf_G4 in the endoplasmic reticulum. KLMA 10063 M9 GPImisfoldII, no gene assigned.
- KLMA_10063_M9_misf_G4 -> KLMA_10063_M9_misf_G5 in the endoplasmic reticulum. KLMA_10063_M9_Survaliancecplx formation of misfoled protein_Yos9p_Hrd3p_Hrd1p_Usa1p_Der1p, no gene assigned.
- KLMA 10063 misfolding -> KLMA 10063 subunit in the cytoplasm. KLMA_10063_degradation_misfolding_c, no gene assigned.
- 395 ATP + 395 H2O + KLMA 10063 subunit -> 395 H+ + 395 ADP + 395 phosphate + 6 L-glycine + 22 L-serine + 28 L-glutamate + 18 L-glutamine + 13 L-aspartate + 8 L-alanine + 16 L-asparagine + 15 L-arginine + 10 L-threonine + 4 L-cysteine + 2 L-tryptophan + 11 L-methionine + 32 L-leucine + 24 L-valine + 10 L-isoleucine + 35 L-lysine + 14 L-proline + 11 L-histidine + 18 L-phenylalanine + 8 L-tyrosine in the cytoplasm. r_KLMA_10063_subunit_degradation, no gene assigned.
- KLMA_10063_M9_misf -> KLMA_10063_M9_misf2 in the endoplasmic reticulum. KLMA 10063 M9 cycle accumulation, no gene assigned.
- 2 GDP-alpha-D-mannose[Golgi] + KLMA 10063 M8[Golgi] -> 2 GDP[Golgi] + KLMA 10063 M8 GNG G1[Golgi] in the Golgi. KLMA 10063 M8 GLNG Golgi N linked glycosylation I sec Och1p complex, no gene assigned.
- 2 GDP-alpha-D-mannose[Golgi] + KLMA 10063 M8 GNG G1[Golgi] -> 2 GDP[Golgi] + KLMA 10063 M8 GNG G2[Golgi] in the Golgi. KLMA 10063 M8 GLNG Golgi N linked glycosylation II sec MPOLI complex, no gene assigned.
- 15.6 GDP-alpha-D-mannose[Golgi] + KLMA 10063 M8 GNG G2[Golgi] -> 15.6 GDP[Golgi] + KLMA 10063 M8 GNG G3[Golgi] in the Golgi. KLMA 10063 M8 GLNG Golgi N linked glycosylation III sec MPoLII complex, no gene assigned.
- 2 GDP-alpha-D-mannose[Golgi] + KLMA 10063 M8 GNG G3[Golgi] -> 2 GDP[Golgi] + KLMA 10063 M8 GNG G4[Golgi] in the Golgi. KLMA 10063 M8 GLNG Golgi N linked glycosylation II sec Mnn1p Mnn2p Mnn5p complex, no gene assigned.
- KLMA 10063 M8 GNG G4[Golgi] -> KLMA 10063 M8 GNG G4 mature[Golgi] in the Golgi. KLMA_10063_M8_GNG_G4 Mature, no gene assigned.
- KLMA 10085 peptide -> KLMA 10085 folding in the nucleus. KLMA_10085 folding into n, no gene assigned.
- KLMA 10085 folding -> KLMA 10085 misfolding in the nucleus. KLMA_10085 Misfolding, no gene assigned.
- KLMA 10085 misfolding -> KLMA 10085 subunit in the nucleus. KLMA_10085 Misfolding, no gene assigned.
- KLMA 10209 peptide -> KLMA 10209 folding in the nucleus. KLMA_10209 folding into n, no gene assigned.
- KLMA 10209 folding -> KLMA 10209 misfolding in the nucleus. KLMA_10209 Misfolding, no gene assigned.
- KLMA 10209 misfolding -> KLMA 10209 subunit in the nucleus. KLMA_10209 Misfolding, no gene assigned.
- KLMA 10262 peptide -> KLMA 10262 folding in the nucleus. KLMA_10262 folding into n, no gene assigned.
- KLMA 10262 folding -> KLMA 10262 misfolding in the nucleus. KLMA_10262 Misfolding, no gene assigned.
- KLMA 10262 misfolding -> KLMA 10262 subunit in the nucleus. KLMA_10262 Misfolding, no gene assigned.
- KLMA 10302 peptide -> KLMA 10302 folding in the nucleus. KLMA_10302 folding into n, no gene assigned.
- KLMA 10302 folding -> KLMA 10302 misfolding in the nucleus. KLMA_10302 Misfolding, no gene assigned.
- KLMA 10302 misfolding -> KLMA 10302 subunit in the nucleus. KLMA_10302 Misfolding, no gene assigned.
- KLMA 10334 peptide -> KLMA 10334 folding in the nucleus. KLMA_10334 folding into n, no gene assigned.
- KLMA 10334 folding -> KLMA 10334 misfolding in the nucleus. KLMA_10334 Misfolding, no gene assigned.
- KLMA 10334 misfolding -> KLMA 10334 subunit in the nucleus. KLMA_10334 Misfolding, no gene assigned.
- KLMA 10349 peptide -> KLMA 10349 folding in the nucleus. KLMA_10349 folding into n, no gene assigned.
- KLMA 10349 folding -> KLMA 10349 misfolding in the nucleus. KLMA_10349 Misfolding, no gene assigned.
- KLMA 10349 misfolding -> KLMA 10349 subunit in the nucleus. KLMA_10349 Misfolding, no gene assigned.
- KLMA 10388 peptide -> KLMA 10388 folding in the nucleus. KLMA_10388 folding into n, no gene assigned.
- KLMA 10388 folding -> KLMA 10388 misfolding in the nucleus. KLMA_10388 Misfolding, no gene assigned.
- KLMA 10388 misfolding -> KLMA 10388 subunit in the nucleus. KLMA_10388 Misfolding, no gene assigned.
- KLMA 10405 peptide -> KLMA 10405 folding in the nucleus. KLMA_10405 folding into n, no gene assigned.
- KLMA 10405 folding -> KLMA 10405 misfolding in the nucleus. KLMA_10405 Misfolding, no gene assigned.
- KLMA 10405 misfolding -> KLMA 10405 subunit in the nucleus. KLMA_10405 Misfolding, no gene assigned.
- KLMA 10418 peptide -> KLMA 10418 folding in the nucleus. KLMA_10418 folding into n, no gene assigned.
- KLMA 10418 folding -> KLMA 10418 misfolding in the nucleus. KLMA_10418 Misfolding, no gene assigned.
- KLMA 10418 misfolding -> KLMA 10418 subunit in the nucleus. KLMA_10418 Misfolding, no gene assigned.
- KLMA 10484 peptide -> KLMA 10484 folding in the nucleus. KLMA_10484 folding into n, no gene assigned.
- KLMA 10484 folding -> KLMA 10484 misfolding in the nucleus. KLMA_10484 Misfolding, no gene assigned.
- KLMA 10484 misfolding -> KLMA 10484 subunit in the nucleus. KLMA_10484 Misfolding, no gene assigned.
- KLMA_10595_misf -> KLMA_10595_misf_G1 in the endoplasmic reticulum. KLMA_10595_ERAD2B, no gene assigned.
- KLMA_10595_misf_G1 -> KLMA_10595_misf_G2 in the endoplasmic reticulum. KLMA_10595_ER no real function3, no gene assigned.
- KLMA_10595_misf_G2 -> KLMA_10595_misf_G3 in the endoplasmic reticulum. KLMA_10595_ER no real function4, no gene assigned.
- KLMA_10595_misf_G3 -> KLMA_10595_misf_G4 in the endoplasmic reticulum. KLMA 10595 GPImisfoldII, no gene assigned.
- KLMA_10595_misf_G4 -> KLMA_10595_misf_G5 in the endoplasmic reticulum. KLMA_10595_Survaliancecplx formation of misfoled protein_Yos9p_Hrd3p_Hrd1p_Usa1p_Der1p, no gene assigned.
- KLMA 10595 misf G6 -> KLMA 10595 misfolding in the cytoplasm. KLMA 10595 ERAD sec Dsk2p Rad23p Uba1p complex, no gene assigned.
- KLMA 10595 misfolding -> KLMA 10595 subunit in the cytoplasm. KLMA_10595_degradation_misfolding_c, no gene assigned.
- 318 ATP + 318 H2O + KLMA 10595 subunit -> 318 H+ + 318 ADP + 318 phosphate + 19 L-glycine + 17 L-serine + 17 L-glutamate + 14 L-glutamine + 13 L-aspartate + 19 L-alanine + 13 L-asparagine + 13 L-arginine + 20 L-threonine + 5 L-cysteine + 4 L-methionine + 27 L-leucine + 27 L-valine + 12 L-isoleucine + 2 L-lysine + 8 L-proline + 4 L-histidine + 6 L-phenylalanine + 6 L-tyrosine in the cytoplasm. r_KLMA_10595_subunit_degradation, no gene assigned.
- KLMA_10595_misf -> KLMA_10595_misf2 in the endoplasmic reticulum. KLMA_10595_cycle_accumulation, no gene assigned.
- KLMA_10595[Golgi] -> KLMA 10595 mature[Golgi] in the Golgi. KLMA_10595 Mature, no gene assigned.
- KLMA 10721 peptide -> KLMA 10721 folding in the nucleus. KLMA_10721 folding into n, no gene assigned.
- KLMA 10721 folding -> KLMA 10721 misfolding in the nucleus. KLMA_10721 Misfolding, no gene assigned.
- KLMA 10721 misfolding -> KLMA 10721 subunit in the nucleus. KLMA_10721 Misfolding, no gene assigned.
- KLMA 10791 peptide -> KLMA 10791 folding in the nucleus. KLMA_10791 folding into n, no gene assigned.
- KLMA 10791 folding -> KLMA 10791 misfolding in the nucleus. KLMA_10791 Misfolding, no gene assigned.
- KLMA 10791 misfolding -> KLMA 10791 subunit in the nucleus. KLMA_10791 Misfolding, no gene assigned.
- KLMA 20051 peptide -> KLMA 20051 folding in the nucleus. KLMA_20051 folding into n, no gene assigned.
- KLMA 20051 folding -> KLMA 20051 misfolding in the nucleus. KLMA_20051 Misfolding, no gene assigned.
- KLMA 20051 misfolding -> KLMA 20051 subunit in the nucleus. KLMA_20051 Misfolding, no gene assigned.
- KLMA 20126 peptide -> KLMA 20126 folding in the nucleus. KLMA_20126 folding into n, no gene assigned.
- KLMA 20126 folding -> KLMA 20126 misfolding in the nucleus. KLMA_20126 Misfolding, no gene assigned.
- KLMA 20126 misfolding -> KLMA 20126 subunit in the nucleus. KLMA_20126 Misfolding, no gene assigned.
- KLMA 20128 peptide -> KLMA 20128 folding in the nucleus. KLMA_20128 folding into n, no gene assigned.
- KLMA 20128 folding -> KLMA 20128 misfolding in the nucleus. KLMA_20128 Misfolding, no gene assigned.
- KLMA 20128 misfolding -> KLMA 20128 subunit in the nucleus. KLMA_20128 Misfolding, no gene assigned.
- KLMA 20139 peptide -> KLMA 20139 folding in the nucleus. KLMA_20139 folding into n, no gene assigned.
- KLMA 20139 folding -> KLMA 20139 misfolding in the nucleus. KLMA_20139 Misfolding, no gene assigned.
- KLMA 20139 misfolding -> KLMA 20139 subunit in the nucleus. KLMA_20139 Misfolding, no gene assigned.
- KLMA 20147 peptide -> KLMA 20147 folding in the nucleus. KLMA_20147 folding into n, no gene assigned.
- KLMA 20147 folding -> KLMA 20147 misfolding in the nucleus. KLMA_20147 Misfolding, no gene assigned.
- KLMA 20147 misfolding -> KLMA 20147 subunit in the nucleus. KLMA_20147 Misfolding, no gene assigned.
- KLMA 20159 peptide -> KLMA 20159 folding in the nucleus. KLMA_20159 folding into n, no gene assigned.
- KLMA 20159 folding -> KLMA 20159 misfolding in the nucleus. KLMA_20159 Misfolding, no gene assigned.
- KLMA 20159 misfolding -> KLMA 20159 subunit in the nucleus. KLMA_20159 Misfolding, no gene assigned.
- KLMA 20173 peptide -> KLMA 20173 folding in the nucleus. KLMA_20173 folding into n, no gene assigned.
- KLMA 20173 folding -> KLMA 20173 misfolding in the nucleus. KLMA_20173 Misfolding, no gene assigned.
- KLMA 20173 misfolding -> KLMA 20173 subunit in the nucleus. KLMA_20173 Misfolding, no gene assigned.
- KLMA 20192 peptide -> KLMA 20192 folding in the nucleus. KLMA_20192 folding into n, no gene assigned.
- KLMA 20192 folding -> KLMA 20192 misfolding in the nucleus. KLMA_20192 Misfolding, no gene assigned.
- KLMA 20192 misfolding -> KLMA 20192 subunit in the nucleus. KLMA_20192 Misfolding, no gene assigned.
- KLMA 20233 peptide -> KLMA 20233 folding in the nucleus. KLMA_20233 folding into n, no gene assigned.
- KLMA 20233 folding -> KLMA 20233 misfolding in the nucleus. KLMA_20233 Misfolding, no gene assigned.
- KLMA 20233 misfolding -> KLMA 20233 subunit in the nucleus. KLMA_20233 Misfolding, no gene assigned.
- KLMA 20302 peptide -> KLMA 20302 folding in the nucleus. KLMA_20302 folding into n, no gene assigned.
- KLMA 20302 folding -> KLMA 20302 misfolding in the nucleus. KLMA_20302 Misfolding, no gene assigned.
- KLMA 20302 misfolding -> KLMA 20302 subunit in the nucleus. KLMA_20302 Misfolding, no gene assigned.
- KLMA 20320 peptide -> KLMA 20320 folding in the nucleus. KLMA_20320 folding into n, no gene assigned.
- KLMA 20320 folding -> KLMA 20320 misfolding in the nucleus. KLMA_20320 Misfolding, no gene assigned.
- KLMA 20320 misfolding -> KLMA 20320 subunit in the nucleus. KLMA_20320 Misfolding, no gene assigned.
- KLMA 20359 peptide -> KLMA 20359 folding in the nucleus. KLMA_20359 folding into n, no gene assigned.
- KLMA 20359 folding -> KLMA 20359 misfolding in the nucleus. KLMA_20359 Misfolding, no gene assigned.
- KLMA 20359 misfolding -> KLMA 20359 subunit in the nucleus. KLMA_20359 Misfolding, no gene assigned.
- KLMA 20373 peptide -> KLMA 20373 folding in the nucleus. KLMA_20373 folding into n, no gene assigned.
- KLMA 20373 folding -> KLMA 20373 misfolding in the nucleus. KLMA_20373 Misfolding, no gene assigned.
- KLMA 20373 misfolding -> KLMA 20373 subunit in the nucleus. KLMA_20373 Misfolding, no gene assigned.
- KLMA 20398 peptide -> KLMA 20398 folding in the nucleus. KLMA_20398 folding into n, no gene assigned.
- KLMA 20398 folding -> KLMA 20398 misfolding in the nucleus. KLMA_20398 Misfolding, no gene assigned.
- KLMA 20398 misfolding -> KLMA 20398 subunit in the nucleus. KLMA_20398 Misfolding, no gene assigned.
- KLMA 20411 peptide -> KLMA 20411 folding in the nucleus. KLMA_20411 folding into n, no gene assigned.
- KLMA 20411 folding -> KLMA 20411 misfolding in the nucleus. KLMA_20411 Misfolding, no gene assigned.
- KLMA 20411 misfolding -> KLMA 20411 subunit in the nucleus. KLMA_20411 Misfolding, no gene assigned.
- KLMA 20437 peptide -> KLMA 20437 folding in the nucleus. KLMA_20437 folding into n, no gene assigned.
- KLMA 20437 folding -> KLMA 20437 misfolding in the nucleus. KLMA_20437 Misfolding, no gene assigned.
- KLMA 20437 misfolding -> KLMA 20437 subunit in the nucleus. KLMA_20437 Misfolding, no gene assigned.
- KLMA 20443 peptide -> KLMA 20443 folding in the nucleus. KLMA_20443 folding into n, no gene assigned.
- KLMA 20443 folding -> KLMA 20443 misfolding in the nucleus. KLMA_20443 Misfolding, no gene assigned.
- KLMA 20443 misfolding -> KLMA 20443 subunit in the nucleus. KLMA_20443 Misfolding, no gene assigned.
- KLMA 20478 peptide -> KLMA 20478 folding in the nucleus. KLMA_20478 folding into n, no gene assigned.
- KLMA 20478 folding -> KLMA 20478 misfolding in the nucleus. KLMA_20478 Misfolding, no gene assigned.
- KLMA 20478 misfolding -> KLMA 20478 subunit in the nucleus. KLMA_20478 Misfolding, no gene assigned.
- KLMA 20508 peptide -> KLMA 20508 folding in the nucleus. KLMA_20508 folding into n, no gene assigned.
- KLMA 20508 folding -> KLMA 20508 misfolding in the nucleus. KLMA_20508 Misfolding, no gene assigned.
- KLMA 20508 misfolding -> KLMA 20508 subunit in the nucleus. KLMA_20508 Misfolding, no gene assigned.
- KLMA 20630 peptide -> KLMA 20630 folding in the nucleus. KLMA_20630 folding into n, no gene assigned.
- KLMA 20630 folding -> KLMA 20630 misfolding in the nucleus. KLMA_20630 Misfolding, no gene assigned.
- KLMA 20630 misfolding -> KLMA 20630 subunit in the nucleus. KLMA_20630 Misfolding, no gene assigned.
- KLMA 20662 peptide -> KLMA 20662 folding in the nucleus. KLMA_20662 folding into n, no gene assigned.
- KLMA 20662 folding -> KLMA 20662 misfolding in the nucleus. KLMA_20662 Misfolding, no gene assigned.
- KLMA 20662 misfolding -> KLMA 20662 subunit in the nucleus. KLMA_20662 Misfolding, no gene assigned.
- KLMA 20682 peptide -> KLMA 20682 folding in the nucleus. KLMA_20682 folding into n, no gene assigned.
- KLMA 20682 folding -> KLMA 20682 misfolding in the nucleus. KLMA_20682 Misfolding, no gene assigned.
- KLMA 20682 misfolding -> KLMA 20682 subunit in the nucleus. KLMA_20682 Misfolding, no gene assigned.
- KLMA 20683 peptide -> KLMA 20683 folding in the nucleus. KLMA_20683 folding into n, no gene assigned.
- KLMA 20683 folding -> KLMA 20683 misfolding in the nucleus. KLMA_20683 Misfolding, no gene assigned.
- KLMA 20683 misfolding -> KLMA 20683 subunit in the nucleus. KLMA_20683 Misfolding, no gene assigned.
- KLMA 20693 peptide -> KLMA 20693 folding in the nucleus. KLMA_20693 folding into n, no gene assigned.
- KLMA 20693 folding -> KLMA 20693 misfolding in the nucleus. KLMA_20693 Misfolding, no gene assigned.
- KLMA 20693 misfolding -> KLMA 20693 subunit in the nucleus. KLMA_20693 Misfolding, no gene assigned.
- KLMA 20738 peptide -> KLMA 20738 folding in the nucleus. KLMA_20738 folding into n, no gene assigned.
- KLMA 20738 folding -> KLMA 20738 misfolding in the nucleus. KLMA_20738 Misfolding, no gene assigned.
- KLMA 20738 misfolding -> KLMA 20738 subunit in the nucleus. KLMA_20738 Misfolding, no gene assigned.
- KLMA 20739 peptide -> KLMA 20739 folding in the nucleus. KLMA_20739 folding into n, no gene assigned.
- KLMA 20739 folding -> KLMA 20739 misfolding in the nucleus. KLMA_20739 Misfolding, no gene assigned.
- KLMA 20739 misfolding -> KLMA 20739 subunit in the nucleus. KLMA_20739 Misfolding, no gene assigned.
- KLMA 30083 peptide -> KLMA 30083 folding in the nucleus. KLMA_30083 folding into n, no gene assigned.
- KLMA 30083 folding -> KLMA 30083 misfolding in the nucleus. KLMA_30083 Misfolding, no gene assigned.
- KLMA 30083 misfolding -> KLMA 30083 subunit in the nucleus. KLMA_30083 Misfolding, no gene assigned.
- KLMA_30116_GPI_G6_M9_misf -> KLMA_30116_GPI_G6_M9_misf_G1 in the endoplasmic reticulum. KLMA 30116 GPI G6 M9 ERAD2B, no gene assigned.
- KLMA_30116_GPI_G6_M9_misf_G4 -> KLMA_30116_GPI_G6_M9_misf_G5 in the endoplasmic reticulum. KLMA_30116_GPI_G6_M9_Survaliancecplx formation of misfoled protein_Yos9p_Hrd3p_Hrd1p_Usa1p_Der1p, no gene assigned.
- KLMA 30116 misfolding -> KLMA 30116 subunit in the cytoplasm. KLMA_30116_degradation_misfolding_c, no gene assigned.
- 257 ATP + 257 H2O + KLMA 30116 subunit -> 257 H+ + 257 ADP + 257 phosphate + 15 L-glycine + 21 L-serine + 7 L-glutamate + 4 L-glutamine + 12 L-aspartate + 15 L-alanine + 10 L-asparagine + 10 L-arginine + 14 L-threonine + 3 L-cysteine + 6 L-tryptophan + 4 L-methionine + 18 L-leucine + 22 L-valine + 10 L-isoleucine + 9 L-lysine + 4 L-proline + 5 L-histidine + 7 L-phenylalanine + 3 L-tyrosine in the cytoplasm. r_KLMA_30116_subunit_degradation, no gene assigned.
- KLMA_30116_GPI_G6_M9_misf -> KLMA_30116_GPI_G6_M9_misf2 in the endoplasmic reticulum. KLMA 30116 GPI G6 M9 cycle accumulation, no gene assigned.
- GDP-alpha-D-mannose[Golgi] + KLMA 30116 GPI G6 M8[Golgi] -> GDP[Golgi] + KLMA 30116 GPI G6 M8 GNG G1[Golgi] in the Golgi. KLMA 30116 GPI G6 M8 GLNG Golgi N linked glycosylation I sec Och1p complex, no gene assigned.
- GDP-alpha-D-mannose[Golgi] + KLMA 30116 GPI G6 M8 GNG G1[Golgi] -> GDP[Golgi] + KLMA 30116 GPI G6 M8 GNG G2[Golgi] in the Golgi. KLMA 30116 GPI G6 M8 GLNG Golgi N linked glycosylation II sec MPOLI complex, no gene assigned.
- 7.8 GDP-alpha-D-mannose[Golgi] + KLMA 30116 GPI G6 M8 GNG G2[Golgi] -> 7.8 GDP[Golgi] + KLMA 30116 GPI G6 M8 GNG G3[Golgi] in the Golgi. KLMA 30116 GPI G6 M8 GLNG Golgi N linked glycosylation III sec MPoLII complex, no gene assigned.
- GDP-alpha-D-mannose[Golgi] + KLMA 30116 GPI G6 M8 GNG G3[Golgi] -> GDP[Golgi] + KLMA 30116 GPI G6 M8 GNG G4[Golgi] in the Golgi. KLMA 30116 GPI G6 M8 GLNG Golgi N linked glycosylation II sec Mnn1p Mnn2p Mnn5p complex, no gene assigned.
- KLMA 30116 GPI G6 M8 GNG G4[Golgi] -> KLMA 30116 GPI G6 M8 GNG G4 mature[Golgi] in the Golgi. KLMA_30116_GPI_G6_M8_GNG_G4 Mature, no gene assigned.
- KLMA 30128 peptide -> KLMA 30128 folding in the nucleus. KLMA_30128 folding into n, no gene assigned.
- KLMA 30128 folding -> KLMA 30128 misfolding in the nucleus. KLMA_30128 Misfolding, no gene assigned.
- KLMA 30128 misfolding -> KLMA 30128 subunit in the nucleus. KLMA_30128 Misfolding, no gene assigned.
- KLMA 30190 peptide -> KLMA 30190 folding in the nucleus. KLMA_30190 folding into n, no gene assigned.
- KLMA 30190 folding -> KLMA 30190 misfolding in the nucleus. KLMA_30190 Misfolding, no gene assigned.
- KLMA 30190 misfolding -> KLMA 30190 subunit in the nucleus. KLMA_30190 Misfolding, no gene assigned.
- KLMA 30222 peptide -> KLMA 30222 folding in the nucleus. KLMA_30222 folding into n, no gene assigned.
- KLMA 30222 folding -> KLMA 30222 misfolding in the nucleus. KLMA_30222 Misfolding, no gene assigned.
- KLMA 30222 misfolding -> KLMA 30222 subunit in the nucleus. KLMA_30222 Misfolding, no gene assigned.
- KLMA 30229 peptide -> KLMA 30229 folding in the nucleus. KLMA_30229 folding into n, no gene assigned.
- KLMA 30229 folding -> KLMA 30229 misfolding in the nucleus. KLMA_30229 Misfolding, no gene assigned.
- KLMA 30229 misfolding -> KLMA 30229 subunit in the nucleus. KLMA_30229 Misfolding, no gene assigned.
- KLMA 30307 peptide -> KLMA 30307 folding in the nucleus. KLMA_30307 folding into n, no gene assigned.
- KLMA 30307 folding -> KLMA 30307 misfolding in the nucleus. KLMA_30307 Misfolding, no gene assigned.
- KLMA 30307 misfolding -> KLMA 30307 subunit in the nucleus. KLMA_30307 Misfolding, no gene assigned.
- KLMA 30382 peptide -> KLMA 30382 folding in the nucleus. KLMA_30382 folding into n, no gene assigned.
- KLMA 30382 folding -> KLMA 30382 misfolding in the nucleus. KLMA_30382 Misfolding, no gene assigned.
- KLMA 30382 misfolding -> KLMA 30382 subunit in the nucleus. KLMA_30382 Misfolding, no gene assigned.
- KLMA 30393 peptide -> KLMA 30393 folding in the nucleus. KLMA_30393 folding into n, no gene assigned.
- KLMA 30393 folding -> KLMA 30393 misfolding in the nucleus. KLMA_30393 Misfolding, no gene assigned.
- KLMA 30393 misfolding -> KLMA 30393 subunit in the nucleus. KLMA_30393 Misfolding, no gene assigned.
- KLMA 30479 peptide -> KLMA 30479 folding in the nucleus. KLMA_30479 folding into n, no gene assigned.
- KLMA 30479 folding -> KLMA 30479 misfolding in the nucleus. KLMA_30479 Misfolding, no gene assigned.
- KLMA 30479 misfolding -> KLMA 30479 subunit in the nucleus. KLMA_30479 Misfolding, no gene assigned.
- KLMA 30507 peptide -> KLMA 30507 folding in the nucleus. KLMA_30507 folding into n, no gene assigned.
- KLMA 30507 folding -> KLMA 30507 misfolding in the nucleus. KLMA_30507 Misfolding, no gene assigned.
- KLMA 30507 misfolding -> KLMA 30507 subunit in the nucleus. KLMA_30507 Misfolding, no gene assigned.
- KLMA 30511 peptide -> KLMA 30511 folding in the nucleus. KLMA_30511 folding into n, no gene assigned.
- KLMA 30511 folding -> KLMA 30511 misfolding in the nucleus. KLMA_30511 Misfolding, no gene assigned.
- KLMA 30511 misfolding -> KLMA 30511 subunit in the nucleus. KLMA_30511 Misfolding, no gene assigned.
- KLMA 30548 peptide -> KLMA 30548 folding in the nucleus. KLMA_30548 folding into n, no gene assigned.
- KLMA 30548 folding -> KLMA 30548 misfolding in the nucleus. KLMA_30548 Misfolding, no gene assigned.
- KLMA 30548 misfolding -> KLMA 30548 subunit in the nucleus. KLMA_30548 Misfolding, no gene assigned.
- KLMA 30549 peptide -> KLMA 30549 folding in the nucleus. KLMA_30549 folding into n, no gene assigned.
- KLMA 30549 folding -> KLMA 30549 misfolding in the nucleus. KLMA_30549 Misfolding, no gene assigned.
- KLMA 30549 misfolding -> KLMA 30549 subunit in the nucleus. KLMA_30549 Misfolding, no gene assigned.
- KLMA 30656 peptide -> KLMA 30656 folding in the nucleus. KLMA_30656 folding into n, no gene assigned.
- KLMA 30656 folding -> KLMA 30656 misfolding in the nucleus. KLMA_30656 Misfolding, no gene assigned.
- KLMA 30656 misfolding -> KLMA 30656 subunit in the nucleus. KLMA_30656 Misfolding, no gene assigned.
- KLMA 40011 peptide -> KLMA 40011 folding in the nucleus. KLMA_40011 folding into n, no gene assigned.
- KLMA 40011 folding -> KLMA 40011 misfolding in the nucleus. KLMA_40011 Misfolding, no gene assigned.
- KLMA 40011 misfolding -> KLMA 40011 subunit in the nucleus. KLMA_40011 Misfolding, no gene assigned.
- KLMA 40012 peptide -> KLMA 40012 folding in the nucleus. KLMA_40012 folding into n, no gene assigned.
- KLMA 40012 folding -> KLMA 40012 misfolding in the nucleus. KLMA_40012 Misfolding, no gene assigned.
- KLMA 40012 misfolding -> KLMA 40012 subunit in the nucleus. KLMA_40012 Misfolding, no gene assigned.
- KLMA 40072 peptide -> KLMA 40072 folding in the nucleus. KLMA_40072 folding into n, no gene assigned.
- KLMA 40072 folding -> KLMA 40072 misfolding in the nucleus. KLMA_40072 Misfolding, no gene assigned.
- KLMA 40072 misfolding -> KLMA 40072 subunit in the nucleus. KLMA_40072 Misfolding, no gene assigned.
- KLMA 40168 peptide -> KLMA 40168 folding in the nucleus. KLMA_40168 folding into n, no gene assigned.
- KLMA 40168 folding -> KLMA 40168 misfolding in the nucleus. KLMA_40168 Misfolding, no gene assigned.
- KLMA 40168 misfolding -> KLMA 40168 subunit in the nucleus. KLMA_40168 Misfolding, no gene assigned.